iCN652 (dxg-9527/mqc): Vitamin B6 metabolism
Organism: Acinetobacter baumannii AYE
3 reactions and 3 genes.
The model file names no subsystems; reactions are grouped by the subsystem or pathway that their identifiers have in BiGG, VMH, KEGG or MetaCyc, so a group may be only a fragment of its pathway.

1. Pyridoxine oxidase, EC 1.1.3.12, 1.4.3.5
   O2 + Pyridoxine ⇌ Hydrogen peroxide + Pyridoxal  (cytosol)
   Genes: ABAYE0168
   Rhea http://identifiers.org/rhea/15036

2. HT44D
   H+ + NAD+ + O-Phospho-4-hydroxy-L-threonine → 3-Amino-2-oxopropyl phosphate + CO2 + NADH  (cytosol)
   Genes: ABAYE0489

3. P5PSDP
   3-Amino-2-oxopropyl phosphate + 1-deoxy-D-xylulose 5-phosphate + NAD+ → CO2 + 2 H2O + H+ + NADH + Pyridoxine 5'-phosphate + Phosphate  (cytosol)
   Genes: ABAYE0945